AGORA2 Escherichia coli P0302308 13: Transport, periplasmatic (part 3 of 5)
Organism: Escherichia coli P0302308 13
1139 reactions.

448. beta-glucuronidase reaction product export Etravarine Dihydroxylated (M4  M5  M6), periplasmatic
   Etravarine Dihydroxylated (M4, M5, M6) [cytosol] -> Etravarine Dihydroxylated (M4, M5, M6) [periplasm]

449. Etravarine Dihydroxylated (M4, M5, M6) diffusion extracellular to periplasm
   Etravarine Dihydroxylated (M4, M5, M6) [extracellular space] <-> Etravarine Dihydroxylated (M4, M5, M6) [periplasm]

450. Dihydroxyvoriconazole Glucuronide diffusion extracellular to periplasm
   Dihydroxyvoriconazole Glucuronide [extracellular space] <-> Dihydroxyvoriconazole Glucuronide [periplasm]

451. Glucuronate transport in via proton symport Dihydroxyvoriconazole Glucuronide, periplasmatic
   Dihydroxyvoriconazole Glucuronide [periplasm] + H+ [periplasm] -> Dihydroxyvoriconazole Glucuronide [cytosol] + H+ [cytosol]

452. beta-glucuronidase reaction product export Dihydroxyvoriconazole, periplasmatic
   Dihydroxyvoriconazole [cytosol] -> Dihydroxyvoriconazole [periplasm]

453. Dihydroxyvoriconazole diffusion extracellular to periplasm
   Dihydroxyvoriconazole [extracellular space] <-> Dihydroxyvoriconazole [periplasm]

454. 2-deoxy-D-ribose diffusion extracellular to periplasm
   2-deoxy-D-ribose [extracellular space] <-> 2-deoxy-D-ribose [periplasm]

455. Deoxyribose transport via ABC system, periplasmatic
   ATP [cytosol] + 2-deoxy-D-ribose [periplasm] + H2O [cytosol] -> ADP [cytosol] + 2-deoxy-D-ribose [cytosol] + H+ [cytosol] + phosphate [cytosol]

456. Deoxyuridine diffusion extracellular to periplasm
   Deoxyuridine [extracellular space] <-> Deoxyuridine [periplasm]

457. deoxyuridine transport in via proton symport, periplasmatic
   Deoxyuridine [periplasm] + H+ [periplasm] -> Deoxyuridine [cytosol] + H+ [cytosol]

458. Dextrorphan O-Glucuronide diffusion extracellular to periplasm
   Dextrorphan O-Glucuronide [extracellular space] <-> Dextrorphan O-Glucuronide [periplasm]

459. Glucuronate transport in via proton symport Dextrorphan O-Glucuronide, periplasmatic
   Dextrorphan O-Glucuronide [periplasm] + H+ [periplasm] -> Dextrorphan O-Glucuronide [cytosol] + H+ [cytosol]

460. beta-glucuronidase reaction product export Dextrorphan, periplasmatic
   Dextrorphan [cytosol] -> Dextrorphan [periplasm]

461. Dextrorphan diffusion extracellular to periplasm
   Dextrorphan [extracellular space] <-> Dextrorphan [periplasm]

462. Efavirenz Glucuronide diffusion extracellular to periplasm
   Efavirenz Glucuronide [extracellular space] <-> Efavirenz Glucuronide [periplasm]

463. Glucuronate transport in via proton symport Efavirenz Glucuronide, periplasmatic
   Efavirenz Glucuronide [periplasm] + H+ [periplasm] -> Efavirenz Glucuronide [cytosol] + H+ [cytosol]

464. beta-glucuronidase reaction product export Efavirenz, periplasmatic
   Efavirenz [cytosol] -> Efavirenz [periplasm]

465. Efavirenz diffusion extracellular to periplasm
   Efavirenz [extracellular space] <-> Efavirenz [periplasm]

466. Eltrombopag Glucuronide (M2) diffusion extracellular to periplasm
   Eltrombopag Glucuronide (M2) [extracellular space] <-> Eltrombopag Glucuronide (M2) [periplasm]

467. Glucuronate transport in via proton symport Eltrombopag Glucuronide (M2), periplasmatic
   Eltrombopag Glucuronide (M2) [periplasm] + H+ [periplasm] -> Eltrombopag Glucuronide (M2) [cytosol] + H+ [cytosol]

468. Eltrombopag M3 (Glucuronide Conjugate) diffusion extracellular to periplasm
   Eltrombopag M3 (Glucuronide Conjugate) [extracellular space] <-> Eltrombopag M3 (Glucuronide Conjugate) [periplasm]

469. Glucuronate transport in via proton symport Eltrombopag M3 (Glucuronide Conjugate), periplasmatic
   Eltrombopag M3 (Glucuronide Conjugate) [periplasm] + H+ [periplasm] -> Eltrombopag M3 (Glucuronide Conjugate) [cytosol] + H+ [cytosol]

470. Eltrombopag M4 (Glucuronide Conjugate) diffusion extracellular to periplasm
   Eltrombopag M4 (Glucuronide Conjugate) [extracellular space] <-> Eltrombopag M4 (Glucuronide Conjugate) [periplasm]

471. Glucuronate transport in via proton symport Eltrombopag M4 (Glucuronide Conjugate), periplasmatic
   Eltrombopag M4 (Glucuronide Conjugate) [periplasm] + H+ [periplasm] -> Eltrombopag M4 (Glucuronide Conjugate) [cytosol] + H+ [cytosol]

472. beta-glucuronidase reaction product export Eltrombopag, periplasmatic
   Eltrombopag [cytosol] -> Eltrombopag [periplasm]

473. Eltrombopag diffusion extracellular to periplasm
   Eltrombopag [extracellular space] <-> Eltrombopag [periplasm]

474. 17beta-estradiol 3-glucosiduronic acid diffusion extracellular to periplasm
   17beta-estradiol 3-glucosiduronic acid [extracellular space] <-> 17beta-estradiol 3-glucosiduronic acid [periplasm]

475. Glucuronate transport in via proton symport estradiol-17-glucuronide, periplasmatic
   17beta-estradiol 3-glucosiduronic acid [periplasm] + H+ [periplasm] -> 17beta-estradiol 3-glucosiduronic acid [cytosol] + H+ [cytosol]

476. beta-glucuronidase reaction product export estradiol, periplasmatic
   Estradiol c [cytosol] -> Estradiol c [periplasm]

477. estradiol diffusion extracellular to periplasm
   Estradiol c [extracellular space] <-> Estradiol c [periplasm]

478. 16-Glucuronide-estriol diffusion extracellular to periplasm
   16-Glucuronide-estriol [extracellular space] <-> 16-Glucuronide-estriol [periplasm]

479. Glucuronate transport in via proton symport estriol-16-glucuronide, periplasmatic
   16-Glucuronide-estriol [periplasm] + H+ [periplasm] -> 16-Glucuronide-estriol [cytosol] + H+ [cytosol]

480. beta-glucuronidase reaction product export estriol, periplasmatic
   Estriol c [cytosol] -> Estriol c [periplasm]

481. estriol diffusion extracellular to periplasm
   Estriol c [extracellular space] <-> Estriol c [periplasm]

482. estrone 3-glucosiduronic acid diffusion extracellular to periplasm
   estrone 3-glucosiduronic acid [extracellular space] <-> estrone 3-glucosiduronic acid [periplasm]

483. Glucuronate transport in via proton symport Estrone-3-glucuronide, periplasmatic
   estrone 3-glucosiduronic acid [periplasm] + H+ [periplasm] -> estrone 3-glucosiduronic acid [cytosol] + H+ [cytosol]

484. estrone diffusion extracellular to periplasm
   Estrone cytosol [extracellular space] <-> Estrone cytosol [periplasm]

485. beta-glucuronidase reaction product export estrone, periplasmatic
   Estrone cytosol [cytosol] -> Estrone cytosol [periplasm]

486. etha[c] diffusion extracellular to periplasm
   Ethanolamine [extracellular space] <-> Ethanolamine [periplasm]

487. Ethanolamine transport in via proton symport, periplasmatic
   Ethanolamine [periplasm] + H+ [periplasm] -> Ethanolamine [cytosol] + H+ [cytosol]

488. ethanesulfonate diffusion extracellular to periplasm
   ethanesulfonate [extracellular space] <-> ethanesulfonate [periplasm]

489. ethanesulfonate transport via ABC system, periplasmatic
   ATP [cytosol] + ethanesulfonate [periplasm] + H2O [cytosol] -> ADP [cytosol] + ethanesulfonate [cytosol] + H+ [cytosol] + phosphate [cytosol]

490. ethanol diffusion extracellular to periplasm
   Ethanol [extracellular space] <-> Ethanol [periplasm]

491. ethanol reversible transport via proton symport, periplasmatic
   Ethanol [periplasm] + H+ [periplasm] <-> Ethanol [cytosol] + H+ [cytosol]

492. Ezetimibe Glucuronide diffusion extracellular to periplasm
   Ezetimibe Glucuronide [extracellular space] <-> Ezetimibe Glucuronide [periplasm]

493. Glucuronate transport in via proton symport Ezetimibe Glucuronide, periplasmatic
   Ezetimibe Glucuronide [periplasm] + H+ [periplasm] -> Ezetimibe Glucuronide [cytosol] + H+ [cytosol]

494. beta-glucuronidase reaction product export Ezetimibe, periplasmatic
   Ezetimibe [cytosol] -> Ezetimibe [periplasm]

495. Ezetimibe diffusion extracellular to periplasm
   Ezetimibe [extracellular space] <-> Ezetimibe [periplasm]

496. formaldehyde diffusion extracellular to periplasm
   formaldehyde [extracellular space] <-> formaldehyde [periplasm]

497. Free Diffusion, periplasmatic
   formaldehyde [periplasm] <-> formaldehyde [cytosol]

498. 5-Fluorocytosine diffusion extracellular to periplasm
   5-Fluorocytosine [extracellular space] <-> 5-Fluorocytosine [periplasm]

499. 5-fluorocytosine transport via Faciliated Diffusion, periplasmatic
   5-Fluorocytosine [periplasm] <-> 5-Fluorocytosine [cytosol]

500. Fe2+ diffusion extracellular to periplasm
   Fe2+ [extracellular space] <-> Fe2+ [periplasm]

501. iron (II) transport via ABC system, periplasmatic
   ATP [cytosol] + Fe2+ [periplasm] + H2O [cytosol] -> ADP [cytosol] + Fe2+ [cytosol] + H+ [cytosol] + phosphate [cytosol]

502. Fe3+ diffusion extracellular to periplasm
   Fe3+ [extracellular space] <-> Fe3+ [periplasm]

503. iron (III) transport via ABC system, periplasmatic, EC 3.6.3.30
   ATP [cytosol] + Fe3+ [periplasm] + H2O [cytosol] -> ADP [cytosol] + Fe3+ [cytosol] + H+ [cytosol] + phosphate [cytosol]

504. iron III transport, periplasmatic
   Fe3+ [periplasm] -> Fe3+ [cytosol]

505. Ferrichrome diffusion extracellular to periplasm
   Ferrichrome [extracellular space] <-> Ferrichrome [periplasm]

506. Ferrichrome transport via ABC module, periplasmatic, EC 3.6.3.34
   ATP [cytosol] + Ferrichrome [periplasm] + H2O [cytosol] -> ADP [cytosol] + Ferrichrome [cytosol] + H+ [cytosol] + phosphate [cytosol]

507. Folate secretion, periplasmatic
   Folate [cytosol] -> Folate [periplasm]

508. Folate diffusion extracellular to periplasm
   Folate [extracellular space] <-> Folate [periplasm]

509. Formate diffusion extracellular to periplasm
   Formate [extracellular space] <-> Formate [periplasm]

510. formate transport in via proton symport, periplasmatic
   Formate [periplasm] + H+ [periplasm] <-> Formate [cytosol] + H+ [cytosol]

511. D-Fructuronate diffusion extracellular to periplasm
   D-Fructuronate [extracellular space] <-> D-Fructuronate [periplasm]

512. D-fructuronate transport via proton symport, reversible, periplasmatic
   D-Fructuronate [periplasm] + H+ [periplasm] <-> D-Fructuronate [cytosol] + H+ [cytosol]

513. D-Fructose diffusion extracellular to periplasm
   D-Fructose [extracellular space] <-> D-Fructose [periplasm]

514. D-fructose transport via PEP:Pyr PTS, periplasmatic
   D-Fructose [periplasm] + Phosphoenolpyruvate [cytosol] -> D-Fructose 1-phosphate [cytosol] + Pyruvate [cytosol]

515. L-Fucose 1-phosphate diffusion extracellular to periplasm
   L-Fucose 1-phosphate [extracellular space] <-> L-Fucose 1-phosphate [periplasm]

516. Fucose 1-phosphate transport via phosphate antiport, periplasmatic
   L-Fucose 1-phosphate [periplasm] + 2 phosphate [cytosol] <-> L-Fucose 1-phosphate [cytosol] + 2 phosphate [periplasm]

517. Fumarate diffusion extracellular to periplasm
   Fumarate [extracellular space] <-> Fumarate [periplasm]

518. Fumarate transport via proton symport (2 H), periplasmatic
   Fumarate [periplasm] + 2 H+ [periplasm] -> Fumarate [cytosol] + 2 H+ [cytosol]

519. Fumarate transport via diffusion, periplasmatic
   Fumarate [cytosol] <-> Fumarate [periplasm]

520. fumarate irreversible transport via symport, periplasmatic
   Fumarate [periplasm] + H+ [periplasm] -> Fumarate [cytosol] + H+ [cytosol]

521. fluvstatin-glucuronide diffusion extracellular to periplasm
   fluvstatin-glucuronide [extracellular space] <-> fluvstatin-glucuronide [periplasm]

522. Glucuronate transport in via proton symport fluvstatin-glucuronide, periplasmatic
   fluvstatin-glucuronide [periplasm] + H+ [periplasm] -> fluvstatin-glucuronide [cytosol] + H+ [cytosol]

523. des-isopropyl-dihydro-fluvastatin-tetranor-glucuronide diffusion extracellular to periplasm
   des-isopropyl-dihydro-fluvastatin-tetranor-glucuronide [extracellular space] <-> des-isopropyl-dihydro-fluvastatin-tetranor-glucuronide [periplasm]

524. Glucuronate transport in via proton symport des-isopropyl-dihydro-fluvastatin-tetranor-glucuronide, periplasmatic
   des-isopropyl-dihydro-fluvastatin-tetranor-glucuronide [periplasm] + H+ [periplasm] -> des-isopropyl-dihydro-fluvastatin-tetranor-glucuronide [cytosol] + H+ [cytosol]

525. beta-glucuronidase reaction product export des-isopropyl-dihydro-fluvastatin-tetranor, periplasmatic
   des-isopropyl-dihydro-fluvastatin-tetranor [cytosol] -> des-isopropyl-dihydro-fluvastatin-tetranor [periplasm]

526. des-isopropyl-dihydro-fluvastatin-tetranor diffusion extracellular to periplasm
   des-isopropyl-dihydro-fluvastatin-tetranor [extracellular space] <-> des-isopropyl-dihydro-fluvastatin-tetranor [periplasm]

527. beta-glucuronidase reaction product export fluvastatin, periplasmatic
   fluvastatin [cytosol] -> fluvastatin [periplasm]

528. fluvastatin diffusion extracellular to periplasm
   fluvastatin [extracellular space] <-> fluvastatin [periplasm]

529. D-Glucose 6-phosphate diffusion extracellular to periplasm
   D-Glucose 6-phosphate [extracellular space] <-> D-Glucose 6-phosphate [periplasm]

530. Glucose-6-phosphate transport via phosphate antiport, periplasmatic
   D-Glucose 6-phosphate [periplasm] + 2 phosphate [cytosol] -> D-Glucose 6-phosphate [cytosol] + 2 phosphate [periplasm]

531. D-Galactonate diffusion extracellular to periplasm
   D-Galactonate [extracellular space] <-> D-Galactonate [periplasm]

532. D-galactonate transport via proton symport, reversible, periplasmatic
   D-Galactonate [periplasm] + H+ [periplasm] <-> D-Galactonate [cytosol] + H+ [cytosol]

533. D-Galactarate diffusion extracellular to periplasm
   D-Galactarate [extracellular space] <-> D-Galactarate [periplasm]

534. galactarate transport in via proton symport, periplasmatic
   D-Galactarate [periplasm] + H+ [periplasm] <-> D-Galactarate [cytosol] + H+ [cytosol]

535. galactitol diffusion extracellular to periplasm
   galactitol [extracellular space] <-> galactitol [periplasm]

536. Galactitol transport via PEP:Pyr PTS, periplasmatic
   galactitol [periplasm] + Phosphoenolpyruvate [cytosol] -> Galactitol 1-phosphate [cytosol] + Pyruvate [cytosol]

537. galacturonate transport in via proton symport, periplasmatic
   D-Galacturonate [cytosol] + H+ [cytosol] <-> D-Galacturonate [periplasm] + H+ [periplasm]

538. D-Galacturonate diffusion extracellular to periplasm
   D-Galacturonate [extracellular space] <-> D-Galacturonate [periplasm]

539. D-Galactose diffusion extracellular to periplasm
   D-Galactose [extracellular space] <-> D-Galactose [periplasm]

540. D-galactose transport via ABC system, periplasmatic, EC 3.6.3.17
   ATP [cytosol] + D-Galactose [periplasm] + H2O [cytosol] -> ADP [cytosol] + D-Galactose [cytosol] + H+ [cytosol] + phosphate [cytosol]

541. Galactose Transport (Uniport), periplasmatic
   D-Galactose [periplasm] <-> D-Galactose [cytosol]

542. D-Galactose Transport via Proton Symport, periplasmatic
   D-Galactose [periplasm] + 2 H+ [periplasm] -> D-Galactose [cytosol] + 2 H+ [cytosol]

543. D-Glucosamine diffusion extracellular to periplasm
   D-Glucosamine [extracellular space] <-> D-Glucosamine [periplasm]

544. D-glucosamine transport via PEP:Pyr PTS, periplasmatic
   D-Glucosamine [periplasm] + Phosphoenolpyruvate [cytosol] -> D-Glucosamine 6-phosphate [cytosol] + Pyruvate [cytosol]

545. gamma-butyrobetaine transport, periplasmatic
   gamma-butyrobetaine [cytosol] -> gamma-butyrobetaine [periplasm]

546. glucuronide-conjugate of 3-methoxy-acetaminophen diffusion extracellular to periplasm
   glucuronide-conjugate of 3-methoxy-acetaminophen [extracellular space] <-> glucuronide-conjugate of 3-methoxy-acetaminophen [periplasm]

547. Glucuronate transport in via proton symport glucuronide-conjugate of 3-methoxy-acetaminophen, periplasmatic
   glucuronide-conjugate of 3-methoxy-acetaminophen [periplasm] + H+ [periplasm] -> glucuronide-conjugate of 3-methoxy-acetaminophen [cytosol] + H+ [cytosol]

548. D-gluconate diffusion extracellular to periplasm
   D-gluconate [extracellular space] <-> D-gluconate [periplasm]

549. D-gluconate transport via proton symport, reversible, periplasmatic
   D-gluconate [periplasm] + H+ [periplasm] <-> D-gluconate [cytosol] + H+ [cytosol]

550. D-glucarate(2-) diffusion extracellular to periplasm
   D-glucarate(2-) [extracellular space] <-> D-glucarate(2-) [periplasm]

551. glucarate transport in via proton symport, periplasmatic
   D-glucarate(2-) [periplasm] + H+ [periplasm] <-> D-glucarate(2-) [cytosol] + H+ [cytosol]

552. D-glucuronate diffusion extracellular to periplasm
   D-glucuronate [extracellular space] <-> D-glucuronate [periplasm]

553. glucuronate transport in via proton symport, periplasmatic
   D-glucuronate [periplasm] + H+ [periplasm] <-> D-glucuronate [cytosol] + H+ [cytosol]

554. D-glucose diffusion extracellular to periplasm
   D-glucose [extracellular space] <-> D-glucose [periplasm]

555. D-glucose transport via ABC system, periplasmatic, EC 3.6.3.17
   ATP [cytosol] + D-glucose [periplasm] + H2O [cytosol] -> ADP [cytosol] + D-glucose [cytosol] + H+ [cytosol] + phosphate [cytosol]

556. D-glucose transport via PEP:Pyr PTS, periplasmatic
   D-glucose [periplasm] + Phosphoenolpyruvate [cytosol] -> D-Glucose 6-phosphate [cytosol] + Pyruvate [cytosol]

557. D-glucose transport in via proton symport, periplasmatic
   D-glucose [periplasm] + H+ [periplasm] -> D-glucose [cytosol] + H+ [cytosol]

558. L-glutamine diffusion extracellular to periplasm
   L-glutamine [extracellular space] <-> L-glutamine [periplasm]

559. L-glutamine transport via ABC system, periplasmatic, EC 3.6.3.21
   ATP [cytosol] + L-glutamine [periplasm] + H2O [cytosol] -> ADP [cytosol] + L-glutamine [cytosol] + H+ [cytosol] + phosphate [cytosol]

560. L-glutamine reversible transport via proton symport, periplasmatic
   L-glutamine [periplasm] + H+ [periplasm] <-> L-glutamine [cytosol] + H+ [cytosol]

561. Galantamine Glucuronide diffusion extracellular to periplasm
   Galantamine Glucuronide [extracellular space] <-> Galantamine Glucuronide [periplasm]

562. Glucuronate transport in via proton symport Galantamine Glucuronide, periplasmatic
   Galantamine Glucuronide [periplasm] + H+ [periplasm] -> Galantamine Glucuronide [cytosol] + H+ [cytosol]

563. beta-glucuronidase reaction product export Galantamine, periplasmatic
   Galantamine [cytosol] -> Galantamine [periplasm]

564. Galantamine diffusion extracellular to periplasm
   Galantamine [extracellular space] <-> Galantamine [periplasm]

565. L-glutamate diffusion extracellular to periplasm
   L-glutamate [extracellular space] <-> L-glutamate [periplasm]

566. L-glutamate transport via ABC system, periplasmatic, EC 3.6.3.21
   ATP [cytosol] + L-glutamate [periplasm] + H2O [cytosol] -> ADP [cytosol] + L-glutamate [cytosol] + H+ [cytosol] + phosphate [cytosol]

567. L-glutamate transport in via proton symport, periplasmatic
   L-glutamate [periplasm] + H+ [periplasm] -> L-glutamate [cytosol] + H+ [cytosol]

568. Major Facilitator (Mfs) Tcdb:2.A.18.6.3, periplasmatic
   L-glutamate [periplasm] + Sodium [periplasm] -> L-glutamate [cytosol] + Sodium [cytosol]

569. Glycyl-L-asparagine diffusion extracellular to periplasm
   Glycyl-L-asparagine [extracellular space] <-> Glycyl-L-asparagine [periplasm]

570. Glycyl-L-asparagine transport via ABC system, periplasmatic
   ATP [cytosol] + Glycyl-L-asparagine [periplasm] + H2O [cytosol] -> ADP [cytosol] + Glycyl-L-asparagine [cytosol] + H+ [cytosol] + phosphate [cytosol]

571. Glycyl-L-aspartate diffusion extracellular to periplasm
   Glycyl-L-aspartate [extracellular space] <-> Glycyl-L-aspartate [periplasm]

572. Glycyl-L-aspartate transport via ABC system, periplasmatic
   ATP [cytosol] + Glycyl-L-aspartate [periplasm] + H2O [cytosol] -> ADP [cytosol] + Glycyl-L-aspartate [cytosol] + H+ [cytosol] + phosphate [cytosol]

573. glycine betaine diffusion extracellular to periplasm
   glycine betaine [extracellular space] <-> glycine betaine [periplasm]

574. Glycine betaine transport via ABC system, periplasmatic
   ATP [cytosol] + glycine betaine [periplasm] + H2O [cytosol] -> ADP [cytosol] + glycine betaine [cytosol] + H+ [cytosol] + phosphate [cytosol]

575. Glycine betaine transport via proton symport, reversible, periplasmatic
   glycine betaine [periplasm] + H+ [periplasm] <-> glycine betaine [cytosol] + H+ [cytosol]

576. Glycerol 3-phosphate diffusion extracellular to periplasm
   Glycerol 3-phosphate [extracellular space] <-> Glycerol 3-phosphate [periplasm]

577. sn-Glycerol 3-phosphate transport via ABC system, periplasmatic, EC 3.6.3.20
   ATP [cytosol] + Glycerol 3-phosphate [periplasm] + H2O [cytosol] -> ADP [cytosol] + Glycerol 3-phosphate [cytosol] + H+ [cytosol] + phosphate [cytosol]

578. glycerol-3-phosphate transport in via proton symport irreversible, periplasmatic
   Glycerol 3-phosphate [periplasm] + H+ [periplasm] -> Glycerol 3-phosphate [cytosol] + H+ [cytosol]

579. glycolate diffusion extracellular to periplasm
   glycolate [extracellular space] <-> glycolate [periplasm]

580. glycolate transport via proton symport, reversible, periplasmatic
   glycolate [periplasm] + H+ [periplasm] <-> glycolate [cytosol] + H+ [cytosol]

581. Gly-Cys diffusion extracellular to periplasm
   Gly-Cys [extracellular space] <-> Gly-Cys [periplasm]

582. Gly-Cys ABC transporter, periplasmatic
   ATP [cytosol] + Gly-Cys [periplasm] + H2O [cytosol] -> ADP [cytosol] + Gly-Cys [cytosol] + H+ [cytosol] + phosphate [cytosol]

583. Glycerol diffusion extracellular to periplasm
   Glycerol [extracellular space] <-> Glycerol [periplasm]

584. Glycerol Transport via Channel, periplasmatic
   Glycerol [cytosol] <-> Glycerol [periplasm]

585. Glycyl-L-glutamine diffusion extracellular to periplasm
   Glycyl-L-glutamine [extracellular space] <-> Glycyl-L-glutamine [periplasm]

586. Glycyl-L-glutamine transport via ABC system, periplasmatic
   ATP [cytosol] + Glycyl-L-glutamine [periplasm] + H2O [cytosol] -> ADP [cytosol] + Glycyl-L-glutamine [cytosol] + H+ [cytosol] + phosphate [cytosol]

587. Glycyl-L-glutamate diffusion extracellular to periplasm
   Glycyl-L-glutamate [extracellular space] <-> Glycyl-L-glutamate [periplasm]

588. Glycyl-L-glutamate transport via ABC system, periplasmatic
   ATP [cytosol] + Glycyl-L-glutamate [periplasm] + H2O [cytosol] -> ADP [cytosol] + Glycyl-L-glutamate [cytosol] + H+ [cytosol] + phosphate [cytosol]

589. Glycylleucine diffusion extracellular to periplasm
   Glycylleucine [extracellular space] <-> Glycylleucine [periplasm]

590. Transport of Glycylleucine by the Apical Pept1 Amino Acid Transporters, periplasmatic
   Glycylleucine [periplasm] + H+ [periplasm] -> Glycylleucine [cytosol] + H+ [cytosol]

591. Glycyl-L-methionine diffusion extracellular to periplasm
   Glycyl-L-methionine [extracellular space] <-> Glycyl-L-methionine [periplasm]

592. Glycyl-L-methionine transport via ABC system, periplasmatic
   ATP [cytosol] + Glycyl-L-methionine [periplasm] + H2O [cytosol] -> ADP [cytosol] + Glycyl-L-methionine [cytosol] + H+ [cytosol] + phosphate [cytosol]

593. Glycylphenylalanine diffusion extracellular to periplasm
   Glycylphenylalanine [extracellular space] <-> Glycylphenylalanine [periplasm]

594. Glycyl-L-phenylalanine transport via ABC system, periplasmatic
   ATP [cytosol] + Glycylphenylalanine [periplasm] + H2O [cytosol] -> ADP [cytosol] + Glycylphenylalanine [cytosol] + H+ [cytosol] + phosphate [cytosol]

595. Glycylproline diffusion extracellular to periplasm
   Glycylproline [extracellular space] <-> Glycylproline [periplasm]

596. Glycyl-L-proline transport via ABC system, periplasmatic
   ATP [cytosol] + Glycylproline [periplasm] + H2O [cytosol] -> ADP [cytosol] + Glycylproline [cytosol] + H+ [cytosol] + phosphate [cytosol]

597. Glycyl-L-tyrosine diffusion extracellular to periplasm
   Glycyl-L-tyrosine [extracellular space] <-> Glycyl-L-tyrosine [periplasm]

598. Glycyl-L-tyrosine transport via ABC system, periplasmatic
   ATP [cytosol] + Glycyl-L-tyrosine [periplasm] + H2O [cytosol] -> ADP [cytosol] + Glycyl-L-tyrosine [cytosol] + H+ [cytosol] + phosphate [cytosol]

599. Glycine diffusion extracellular to periplasm
   Glycine [extracellular space] <-> Glycine [periplasm]

600. Glycine Reversible Transport via Proton Symport, periplasmatic
   Glycine [periplasm] + H+ [periplasm] <-> Glycine [cytosol] + H+ [cytosol]

601. Gemfibrozil 1-O-Beta-Glucuronide diffusion extracellular to periplasm
   Gemfibrozil 1-O-Beta-Glucuronide [extracellular space] <-> Gemfibrozil 1-O-Beta-Glucuronide [periplasm]

602. Glucuronate transport in via proton symport Gemfibrozil 1-O-Beta-Glucuronide, periplasmatic
   Gemfibrozil 1-O-Beta-Glucuronide [periplasm] + H+ [periplasm] -> Gemfibrozil 1-O-Beta-Glucuronide [cytosol] + H+ [cytosol]

603. M3 Glucuronide diffusion extracellular to periplasm
   M3 Glucuronide [extracellular space] <-> M3 Glucuronide [periplasm]

604. Glucuronate transport in via proton symport M3 Glucuronide, periplasmatic
   M3 Glucuronide [periplasm] + H+ [periplasm] -> M3 Glucuronide [cytosol] + H+ [cytosol]

605. beta-glucuronidase reaction product export Gemfibrozil M3 (Benzoic Acid Metabolite), periplasmatic
   Gemfibrozil M3 (Benzoic Acid Metabolite) [cytosol] -> Gemfibrozil M3 (Benzoic Acid Metabolite) [periplasm]

606. Gemfibrozil M3 (Benzoic Acid Metabolite) diffusion extracellular to periplasm
   Gemfibrozil M3 (Benzoic Acid Metabolite) [extracellular space] <-> Gemfibrozil M3 (Benzoic Acid Metabolite) [periplasm]

607. M2 Glucuronide diffusion extracellular to periplasm
   M2 Glucuronide [extracellular space] <-> M2 Glucuronide [periplasm]

608. Glucuronate transport in via proton symport M2 Glucuronide, periplasmatic
   M2 Glucuronide [periplasm] + H+ [periplasm] -> M2 Glucuronide [cytosol] + H+ [cytosol]

609. beta-glucuronidase reaction product export Gemfibrozil M2 (Benzyl Alcohol Metabolite), periplasmatic
   Gemfibrozil M2 (Benzyl Alcohol Metabolite) [cytosol] -> Gemfibrozil M2 (Benzyl Alcohol Metabolite) [periplasm]

610. Gemfibrozil M2 (Benzyl Alcohol Metabolite) diffusion extracellular to periplasm
   Gemfibrozil M2 (Benzyl Alcohol Metabolite) [extracellular space] <-> Gemfibrozil M2 (Benzyl Alcohol Metabolite) [periplasm]

611. M1 Glucuronide diffusion extracellular to periplasm
   M1 Glucuronide [extracellular space] <-> M1 Glucuronide [periplasm]

612. Glucuronate transport in via proton symport M1 Glucuronide, periplasmatic
   M1 Glucuronide [periplasm] + H+ [periplasm] -> M1 Glucuronide [cytosol] + H+ [cytosol]

613. beta-glucuronidase reaction product export Gemfibrozil M1 (4-Ring Hydroxylated Metabolite), periplasmatic
   Gemfibrozil M1 (4-Ring Hydroxylated Metabolite) [cytosol] -> Gemfibrozil M1 (4-Ring Hydroxylated Metabolite) [periplasm]

614. Gemfibrozil M1 (4-Ring Hydroxylated Metabolite) diffusion extracellular to periplasm
   Gemfibrozil M1 (4-Ring Hydroxylated Metabolite) [extracellular space] <-> Gemfibrozil M1 (4-Ring Hydroxylated Metabolite) [periplasm]

615. beta-glucuronidase reaction product export Gemfibrozil, periplasmatic
   Gemfibrozil [cytosol] -> Gemfibrozil [periplasm]

616. Gemfibrozil diffusion extracellular to periplasm
   Gemfibrozil [extracellular space] <-> Gemfibrozil [periplasm]

617. Guanosine diffusion extracellular to periplasm
   Guanosine [extracellular space] <-> Guanosine [periplasm]

618. Guanosine Transport in via Proton Symport Reversible, periplasmatic
   Guanosine [periplasm] + H+ [periplasm] <-> Guanosine [cytosol] + H+ [cytosol]

619. glucuronide-thiomethyl-acetaminophen conjugate diffusion extracellular to periplasm
   glucuronide-thiomethyl-acetaminophen conjugate [extracellular space] <-> glucuronide-thiomethyl-acetaminophen conjugate [periplasm]

620. Glucuronate transport in via proton symport glucuronide-thiomethyl-acetaminophen conjugate, periplasmatic
   glucuronide-thiomethyl-acetaminophen conjugate [periplasm] + H+ [periplasm] -> glucuronide-thiomethyl-acetaminophen conjugate [cytosol] + H+ [cytosol]

621. Water diffusion extracellular to periplasm
   H2O [extracellular space] <-> H2O [periplasm]

622. H2O Transport via Diffusion, periplasmatic
   H2O [periplasm] <-> H2O [cytosol]

623. hydrogen transport, periplasmatic
   Hydrogen [cytosol] <-> Hydrogen [periplasm]

624. Hydrogen diffusion extracellular to periplasm
   Hydrogen [extracellular space] <-> Hydrogen [periplasm]

625. Hexadecanoate (n-C16:0) diffusion extracellular to periplasm
   Hexadecanoate (n-C16:0) [extracellular space] <-> Hexadecanoate (n-C16:0) [periplasm]

626. Hexadecanoate transport via proton symport, periplasmatic
   H+ [periplasm] + Hexadecanoate (n-C16:0) [periplasm] -> H+ [cytosol] + Hexadecanoate (n-C16:0) [cytosol]

627. hexanesulfonate diffusion extracellular to periplasm
   hexanesulfonate [extracellular space] <-> hexanesulfonate [periplasm]

628. hexanesulfonate transport via ABC system, periplasmatic
   ATP [cytosol] + H2O [cytosol] + hexanesulfonate [periplasm] -> ADP [cytosol] + H+ [cytosol] + hexanesulfonate [cytosol] + phosphate [cytosol]

629. Mercury (Hg+2) ABC transporter, periplasmatic
   ATP [cytosol] + H2O [cytosol] + Hg2+ [cytosol] -> ADP [cytosol] + H+ [cytosol] + Hg2+ [periplasm] + phosphate [cytosol]

630. Hg2+ diffusion extracellular to periplasm
   Hg2+ [extracellular space] <-> Hg2+ [periplasm]

631. L-histidine diffusion extracellular to periplasm
   L-histidine [extracellular space] <-> L-histidine [periplasm]

632. Transport of L-Histidine by Y+ Transporter, periplasmatic
   L-histidine [cytosol] <-> L-histidine [periplasm]

633. L-histidine transport via ABC system, periplasmatic, EC 3.6.3.21
   ATP [cytosol] + H2O [cytosol] + L-histidine [periplasm] -> ADP [cytosol] + H+ [cytosol] + L-histidine [cytosol] + phosphate [cytosol]

634. L histidine transport in via proton symport, periplasmatic
   H+ [periplasm] + L-histidine [periplasm] -> H+ [cytosol] + L-histidine [cytosol]

635. Hesperetin 3,7-Diglucuronide diffusion extracellular to periplasm
   Hesperetin 3,7-Diglucuronide [extracellular space] <-> Hesperetin 3,7-Diglucuronide [periplasm]

636. Glucuronate transport in via proton symport Hesperetin 3 7-Diglucuronide, periplasmatic
   H+ [periplasm] + Hesperetin 3,7-Diglucuronide [periplasm] -> H+ [cytosol] + Hesperetin 3,7-Diglucuronide [cytosol]

637. Hesperetin 3-O-Glucuronide 7-Sulfate diffusion extracellular to periplasm
   Hesperetin 3-O-Glucuronide 7-Sulfate [extracellular space] <-> Hesperetin 3-O-Glucuronide 7-Sulfate [periplasm]

638. Glucuronate transport in via proton symport Hesperetin 3-O-Glucuronide 7-Sulfate, periplasmatic
   H+ [periplasm] + Hesperetin 3-O-Glucuronide 7-Sulfate [periplasm] -> H+ [cytosol] + Hesperetin 3-O-Glucuronide 7-Sulfate [cytosol]

639. Hesperetin 3-O-Glucuronide (Aglycone Of Hesperidin) diffusion extracellular to periplasm
   Hesperetin 3-O-Glucuronide (Aglycone Of Hesperidin) [extracellular space] <-> Hesperetin 3-O-Glucuronide (Aglycone Of Hesperidin) [periplasm]

640. Glucuronate transport in via proton symport Hesperetin 3-O-Glucuronide (Aglycone Of Hesperidin), periplasmatic
   H+ [periplasm] + Hesperetin 3-O-Glucuronide (Aglycone Of Hesperidin) [periplasm] -> H+ [cytosol] + Hesperetin 3-O-Glucuronide (Aglycone Of Hesperidin) [cytosol]

641. beta-glucuronidase reaction product export Hesperetin 3-O-Glucuronide (Aglycone Of Hesperidin), periplasmatic
   Hesperetin 3-O-Glucuronide (Aglycone Of Hesperidin) [cytosol] -> Hesperetin 3-O-Glucuronide (Aglycone Of Hesperidin) [periplasm]

642. beta-glucuronidase reaction product export Hesperetin 3-O-Sulfate, periplasmatic
   Hesperetin 3-O-Sulfate [cytosol] -> Hesperetin 3-O-Sulfate [periplasm]

643. Hesperetin 3-O-Sulfate diffusion extracellular to periplasm
   Hesperetin 3-O-Sulfate [extracellular space] <-> Hesperetin 3-O-Sulfate [periplasm]

644. Hesperetin 7-O-Glucuronide 3-Sulfate diffusion extracellular to periplasm
   Hesperetin 7-O-Glucuronide 3-Sulfate [extracellular space] <-> Hesperetin 7-O-Glucuronide 3-Sulfate [periplasm]

645. Glucuronate transport in via proton symport Hesperetin 7-O-Glucuronide 3-Sulfate, periplasmatic
   H+ [periplasm] + Hesperetin 7-O-Glucuronide 3-Sulfate [periplasm] -> H+ [cytosol] + Hesperetin 7-O-Glucuronide 3-Sulfate [cytosol]

646. Hesperetin 7-O-Glucuronide (Aglycone Of Hesperidin) diffusion extracellular to periplasm
   Hesperetin 7-O-Glucuronide (Aglycone Of Hesperidin) [extracellular space] <-> Hesperetin 7-O-Glucuronide (Aglycone Of Hesperidin) [periplasm]

647. Glucuronate transport in via proton symport Hesperetin 7-O-Glucuronide (Aglycone Of Hesperidin), periplasmatic
   H+ [periplasm] + Hesperetin 7-O-Glucuronide (Aglycone Of Hesperidin) [periplasm] -> H+ [cytosol] + Hesperetin 7-O-Glucuronide (Aglycone Of Hesperidin) [cytosol]

648. beta-glucuronidase reaction product export Hesperetin 7-O-Glucuronide (Aglycone Of Hesperidin), periplasmatic
   Hesperetin 7-O-Glucuronide (Aglycone Of Hesperidin) [cytosol] -> Hesperetin 7-O-Glucuronide (Aglycone Of Hesperidin) [periplasm]

649. beta-glucuronidase reaction product export Hesperetin 7-O-Sulfate, periplasmatic
   Hesperetin 7-O-Sulfate [cytosol] -> Hesperetin 7-O-Sulfate [periplasm]

650. Hesperetin 7-O-Sulfate diffusion extracellular to periplasm
   Hesperetin 7-O-Sulfate [extracellular space] <-> Hesperetin 7-O-Sulfate [periplasm]

651. beta-glucuronidase reaction product export Hesperetin, periplasmatic
   Hesperetin [cytosol] -> Hesperetin [periplasm]

652. Hesperetin diffusion extracellular to periplasm
   Hesperetin [extracellular space] <-> Hesperetin [periplasm]

653. Hypoxanthine diffusion extracellular to periplasm
   Hypoxanthine [extracellular space] <-> Hypoxanthine [periplasm]

654. Hypoxanthine transport irreversible, periplasmatic
   Hypoxanthine [periplasm] -> Hypoxanthine [cytosol]

655. proton diffusion extracellular to periplasm
   H+ [extracellular space] <-> H+ [periplasm]

656. ibuprofen acyl glucuronide diffusion extracellular to periplasm
   ibuprofen acyl glucuronide [extracellular space] <-> ibuprofen acyl glucuronide [periplasm]

657. Glucuronate transport in via proton symport ibuprofen acyl glucuronide, periplasmatic
   H+ [periplasm] + ibuprofen acyl glucuronide [periplasm] -> H+ [cytosol] + ibuprofen acyl glucuronide [cytosol]

658. beta-glucuronidase reaction product export ibuprofen-S, periplasmatic
   ibuprofen-S [cytosol] -> ibuprofen-S [periplasm]

659. ibuprofen-S diffusion extracellular to periplasm
   ibuprofen-S [extracellular space] <-> ibuprofen-S [periplasm]

660. L-Idonate diffusion extracellular to periplasm
   L-Idonate [extracellular space] <-> L-Idonate [periplasm]

661. L-idonate transport via proton symport, reversible, periplasmatic, EC 3.6.3
   H+ [periplasm] + L-Idonate [periplasm] <-> H+ [cytosol] + L-Idonate [cytosol]

662. L-isoleucine diffusion extracellular to periplasm
   L-isoleucine [extracellular space] <-> L-isoleucine [periplasm]

663. L-isoleucine transport via ABC system, periplasmatic
   ATP [cytosol] + H2O [cytosol] + L-isoleucine [periplasm] -> ADP [cytosol] + H+ [cytosol] + L-isoleucine [cytosol] + phosphate [cytosol]

664. L-isoleucine reversible transport via proton symport, periplasmatic
   H+ [periplasm] + L-isoleucine [periplasm] <-> H+ [cytosol] + L-isoleucine [cytosol]

665. Indomethacin Glucuronide diffusion extracellular to periplasm
   Indomethacin Glucuronide [extracellular space] <-> Indomethacin Glucuronide [periplasm]

666. Glucuronate transport in via proton symport Indomethacin Glucuronide, periplasmatic
   H+ [periplasm] + Indomethacin Glucuronide [periplasm] -> H+ [cytosol] + Indomethacin Glucuronide [cytosol]

667. beta-glucuronidase reaction product export Indomethacin, periplasmatic
   Indomethacin [cytosol] -> Indomethacin [periplasm]

668. Indomethacin diffusion extracellular to periplasm
   Indomethacin [extracellular space] <-> Indomethacin [periplasm]

669. indole-3-acetate diffusion extracellular to periplasm
   indole-3-acetate [extracellular space] <-> indole-3-acetate [periplasm]

670. Indole-3-acetate transport in via proton symport reversible, periplasmatic
   H+ [periplasm] + indole-3-acetate [periplasm] <-> H+ [cytosol] + indole-3-acetate [cytosol]

671. Indole diffusion extracellular to periplasm
   Indole [extracellular space] <-> Indole [periplasm]

672. Indole transport via proton symport, reversible, periplasmatic
   H+ [periplasm] + Indole [periplasm] <-> H+ [cytosol] + Indole [cytosol]

673. Inosine diffusion extracellular to periplasm
   Inosine [extracellular space] <-> Inosine [periplasm]

674. Inosine Transport in via Proton Symport, Reversible, periplasmatic
   H+ [periplasm] + Inosine [periplasm] <-> H+ [cytosol] + Inosine [cytosol]

675. Indanyl Glucuronide M1 diffusion extracellular to periplasm
   Indanyl Glucuronide M1 [extracellular space] <-> Indanyl Glucuronide M1 [periplasm]

676. Glucuronate transport in via proton symport Indanyl Glucuronide M1, periplasmatic
   H+ [periplasm] + Indanyl Glucuronide M1 [periplasm] -> H+ [cytosol] + Indanyl Glucuronide M1 [cytosol]

677. beta-glucuronidase reaction product export Indinavir, periplasmatic
   Indinavir [cytosol] -> Indinavir [periplasm]

678. Indinavir diffusion extracellular to periplasm
   Indinavir [extracellular space] <-> Indinavir [periplasm]

679. Isethionic acid diffusion extracellular to periplasm
   Isethionic acid [extracellular space] <-> Isethionic acid [periplasm]

680. isethionate transport via ABC system, periplasmatic
   ATP [cytosol] + H2O [cytosol] + Isethionic acid [periplasm] -> ADP [cytosol] + H+ [cytosol] + Isethionic acid [cytosol] + phosphate [cytosol]